Biotin metabolism in Sulfolobus islandicus (strain M.16.4 / Kamchatka #3)
Subsystem of Path2Models BMID000000141507, a genome-scale metabolic model of Sulfolobus islandicus (strain M.16.4 / Kamchatka #3). It holds 5 reactions and 7 genes.
The model assigns no subsystems; reactions are grouped by the KEGG pathway of their KEGG reaction, so a group may be only a fragment of its pathway. Arrows are two-way because the pipeline did not curate directions.

1. Biotinyl-5'-AMP:apo-[carboxylase] ligase (AMP-forming), EC 6.3.4.10, 6.3.4.11, 6.3.4.15, 6.3.4.9
   H(+) + AMP + Holo-[carboxylase] <=> biotinyl-5'-AMP + Apo-[carboxylase]  (intracellular)
   Genes: M164_RS07295 [M164_1471]

2. biotin:CoA ligase (AMP-forming), EC 6.2.1.11, 6.3.4.10, 6.3.4.11, 6.3.4.15, 6.3.4.9
   H(+) + ATP + biotin <=> diphosphate(3-) + biotinyl-5'-AMP  (intracellular)
   Genes: M164_RS07295 [M164_1471]

3. dethiobiotin:sulfur sulfurtransferase, EC 2.8.1.6
   2 H(+) + dethiobiotin(1-) + 2 S-adenosyl-L-methionine + 2 e(-) + a sulfur acceptor <=> biotin + 2 5'-deoxyadenosine + 2 L-methionine zwitterion  (intracellular)
   Genes: M164_RS05395 [M164_1102]

4. 3-hydroxyglutaryl-[acp]-methyl-ester:NADP+ oxidoreductase, EC 1.1.1.100
   H(+) + NADPH + 3-Ketoglutaryl-[acp] methyl ester <=> NADP(+) + 3-Hydroxyglutaryl-[acp] methyl ester  (intracellular)
   Genes: M164_RS00425 [M164_0086] or M164_RS00495 [M164_0100] or M164_RS01525 [M164_0308] or M164_RS06075 [M164_1233] or fabG [M164_2250]

5. 3-hydroxypimeloyl-[acp]-methyl-ester:NADP+ oxidoreductase, EC 1.1.1.100
   H(+) + NADPH + 3-Ketopimeloyl-[acp] methyl ester <=> NADP(+) + 3-Hydroxypimeloyl-[acp] methyl ester  (intracellular)
   Genes: M164_RS00425 [M164_0086] or M164_RS00495 [M164_0100] or M164_RS01525 [M164_0308] or M164_RS06075 [M164_1233] or fabG [M164_2250]